# Porphyrin metabolism - Bacillus velezensis JS25R
KEGG pathway bmp00860
Organism: Bacillus velezensis JS25R (Prokaryotes > Bacteria > Bacilli > Bacillus)
Derived from the reference map by orthology, which does not show that the pathway is active here.
Class: Metabolism > Metabolism of cofactors and vitamins

Heme biosynthesis, bacteria, glutamyl-tRNA => coproporphyrin III => heme (module M00926, complete in this genome)
1. L-Glutamyl-tRNA(Glu) => (S)-4-Amino-5-oxopentanoate. L-Glutamyl-tRNA(Glu) + NADPH + H+ <=> (S)-4-Amino-5-oxopentanoate + tRNA(Glu) + NADP+ (R04109, EC 1.2.1.70). Catalysed by glutamyl-tRNA reductase: hemA (NG74_02653).
2. (S)-4-Amino-5-oxopentanoate => 5-Aminolevulinate. 5-Aminolevulinate <=> (S)-4-Amino-5-oxopentanoate (R02272, EC 5.4.3.8). Catalysed by glutamate-1-semialdehyde 2,1-aminomutase: hemL1 (NG74_00875), hemL (NG74_02648).
3. 5-Aminolevulinate => Porphobilinogen. 2 5-Aminolevulinate <=> Porphobilinogen + 2 H2O (R00036, EC 4.2.1.24). Catalysed by porphobilinogen synthase: hemB (NG74_02649).
4. Porphobilinogen => Hydroxymethylbilane. 4 Porphobilinogen + H2O <=> Hydroxymethylbilane + 4 Ammonia (R00084, EC 2.5.1.61). Catalysed by hydroxymethylbilane synthase: hemC (NG74_02651).
5. Hydroxymethylbilane => Uroporphyrinogen III. Hydroxymethylbilane <=> Uroporphyrinogen III + H2O (R03165, EC 4.2.1.75). Catalysed by uroporphyrinogen-III synthase: NG74_01254, NG74_02650; uroporphyrinogen III methyltransferase / synthase: nasF (NG74_00331).
6. Uroporphyrinogen III => Coproporphyrinogen III. Uroporphyrinogen III <=> Coproporphyrinogen III + 4 CO2 (R03197, EC 4.1.1.37). Catalysed by uroporphyrinogen decarboxylase: hemE (NG74_01043).
7. Coproporphyrinogen III => Coproporphyrin III. Coproporphyrinogen III + 3 Oxygen <=> Coproporphyrin III + 3 Hydrogen peroxide (R04178, EC 1.3.3.15). Catalysed by protoporphyrinogen/coproporphyrinogen III oxidase: hemY (NG74_01045).
8. Coproporphyrin III => Fe-coproporphyrin III. Fe-coproporphyrin III + 2 H+ <=> Coproporphyrin III + Fe2+ (R11329, EC 4.99.1.9). Catalysed by protoporphyrin/coproporphyrin ferrochelatase: hemH (NG74_01044).
9. Fe-coproporphyrin III => Heme. Fe-coproporphyrin III + 2 Hydrogen peroxide <=> Heme + 2 CO2 + 4 H2O (R11522, EC 1.3.98.5). Catalysed by hydrogen peroxide-dependent heme synthase: NG74_03661.

Siroheme biosynthesis, glutamyl-tRNA => siroheme (module M00846, complete in this genome)
1. L-Glutamyl-tRNA(Glu) => (S)-4-Amino-5-oxopentanoate. Reaction R04109 (hemA), as in step 1 of module M00926.
2. (S)-4-Amino-5-oxopentanoate => 5-Aminolevulinate. Reaction R02272 (hemL1, hemL), as in step 2 of module M00926.
3. 5-Aminolevulinate => Porphobilinogen. Reaction R00036 (hemB), as in step 3 of module M00926.
4. Porphobilinogen => Hydroxymethylbilane. Reaction R00084 (hemC), as in step 4 of module M00926.
5. Hydroxymethylbilane => Uroporphyrinogen III. Reaction R03165 (NG74_01254, NG74_02650, nasF), as in step 5 of module M00926.
6. Uroporphyrinogen III => Precorrin 2. 2 S-Adenosyl-L-methionine + Uroporphyrinogen III <=> 2 S-Adenosyl-L-homocysteine + Precorrin 2 (R03194, EC 2.1.1.107). Catalysed by uroporphyrin-III C-methyltransferase: sumT (NG74_01607); uroporphyrinogen III methyltransferase / synthase: nasF.
7. Precorrin 2 => Sirohydrochlorin. Precorrin 2 + NAD+ <=> Sirohydrochlorin + NADH + H+ (R03947, EC 1.3.1.76). Catalysed by precorrin-2 dehydrogenase: sirC (NG74_01609).
8. Sirohydrochlorin => Siroheme. Siroheme + 2 H+ <=> Fe2+ + Sirohydrochlorin (R02864, EC 4.99.1.4). Catalysed by sirohydrochlorin ferrochelatase: sirB (NG74_01608).

Heme biosynthesis, plants and bacteria, glutamate => heme (module M00121, partly present)
1. L-Glutamate => L-Glutamyl-tRNA(Glu). Reaction R05578. No gene is listed for this step.
2. L-Glutamyl-tRNA(Glu) => (S)-4-Amino-5-oxopentanoate. Reaction R04109 (hemA), as in step 1 of module M00926.
3. (S)-4-Amino-5-oxopentanoate => 5-Aminolevulinate. Reaction R02272 (hemL1, hemL), as in step 2 of module M00926.
4. 5-Aminolevulinate => Porphobilinogen. Reaction R00036 (hemB), as in step 3 of module M00926.
5. Porphobilinogen => Hydroxymethylbilane. Reaction R00084 (hemC), as in step 4 of module M00926.
6. Hydroxymethylbilane => Uroporphyrinogen III. Reaction R03165 (NG74_01254, NG74_02650, nasF), as in step 5 of module M00926.
7. Uroporphyrinogen III => Coproporphyrinogen III. Reaction R03197 (hemE), as in step 6 of module M00926.
8. Coproporphyrinogen III => Protoporphyrinogen IX. Coproporphyrinogen III + 2 S-Adenosyl-L-methionine <=> Protoporphyrinogen IX + 2 CO2 + 2 L-Methionine + 2 5'-Deoxyadenosine (R06895, EC 1.3.98.3). Catalysed by oxygen-independent coproporphyrinogen III oxidase: hemZ (NG74_01014), hemN (NG74_02486).
9. Protoporphyrinogen IX => Protoporphyrin. Protoporphyrinogen IX + 3 Oxygen <=> Protoporphyrin + 3 Hydrogen peroxide (R03222, EC 1.3.3.4). Catalysed by protoporphyrinogen/coproporphyrinogen III oxidase: hemY.
10. Protoporphyrin => Heme. Protoporphyrin + Fe2+ <=> Heme + 2 H+ (R00310, EC 4.98.1.1). Catalysed by protoporphyrin/coproporphyrin ferrochelatase: hemH.

Further reactions
  Cob(II)yrinate a,c diamide => Adenosyl cobyrinate a,c diamide. 2 ATP + 2 Cob(II)yrinate a,c diamide + [Reduced NADPH---hemoprotein reductase] <=> 2 Triphosphate + 2 Adenosyl cobyrinate a,c diamide + [Oxidized NADPH---hemoprotein reductase] (R12184, EC 2.5.1.17). Catalysed by cob(I)alamin adenosyltransferase: yvqK (NG74_03177).
  Cob(I)yrinate a,c diamide => Adenosyl cobyrinate a,c diamide. Cob(I)yrinate a,c diamide + ATP <=> Adenosyl cobyrinate a,c diamide + Triphosphate (R05220, EC 2.5.1.17). Catalysed by cob(I)alamin adenosyltransferase: yvqK.
  Uroporphyrinogen I => Coproporphyrinogen I. Uroporphyrinogen I <=> Coproporphyrinogen I + 4 CO2 (R04972, EC 4.1.1.37). Catalysed by uroporphyrinogen decarboxylase: hemE.
  Heme => Heme O. Heme + H2O + trans,trans-Farnesyl diphosphate <=> Heme O + Diphosphate (R07411, EC 2.5.1.141). Catalysed by heme o synthase: ctaB1 (NG74_00840), ctaB2 (NG74_01530).
  Heme O => Heme A. Heme O + H2O + 2 Acceptor <=> Heme A + 2 Reduced acceptor (R07412, EC 1.17.99.9). Catalysed by heme a synthase: ctaA (NG74_01529).
  Heme => 5-Oxo-delta-bilirubin + Fe2+. Heme + 5 Reduced acceptor + 4 Oxygen <=> 5-Oxo-delta-bilirubin + Fe2+ + Formaldehyde + 5 Acceptor + 4 H2O (R10468, EC 1.14.99.48). Catalysed by heme oxygenase (staphylobilin-producing): hmoA (NG74_00725).
  Cob(I)alamin => Cobamide coenzyme. ATP + Cob(I)alamin <=> Triphosphate + Cobamide coenzyme (R01492, EC 2.5.1.17). Catalysed by cob(I)alamin adenosyltransferase: yvqK.
  Cobinamide => Adenosyl cobinamide. ATP + Cobinamide <=> Triphosphate + Adenosyl cobinamide (R07268, EC 2.5.1.17). Catalysed by cob(I)alamin adenosyltransferase: yvqK.

Modules complete in this genome
  Siroheme biosynthesis, glutamyl-tRNA => siroheme (M00846)
  Heme biosynthesis, bacteria, glutamyl-tRNA => coproporphyrin III => heme (M00926)
